Organism: Methylobacillus flagellatus
Category: Metabolite Pathway / Metabolic
Propagated by homology from SMP0653543

Summary:
The metabolism of 1-Acyl-sn-glycero-3-phosphoethanolamine compounds represents a tightly coordinated sequence of biosynthetic and degradative processes that connect lipid metabolism with central carbon pathways such as glycolysis. The pathway typically begins with the formation of glycerol 3-phosphate, generated through the NADPH-dependent reduction of dihydroxyacetone phosphate (DHAP) by glycerol-3-phosphate dehydrogenase, linking the lipid pathway to glycolytic intermediates. This glycerol 3-phosphate then serves as a foundational scaffold for phospholipid biosynthesis. In the first acylation step, glycerol-3-phosphate acyltransferase transfers an acyl group from a corresponding acyl-CoA (such as lauroyl-, myristoyl-, or palmitoyl-CoA) to the sn-1 position, producing a lysophosphatidic acid (LysoPA) species. A second acyl chain, typically unsaturated, is added at the sn-2 position by 1-acylglycerol-3-phosphate O-acyltransferase, forming a fully acylated phosphatidic acid (PA). This PA is then activated by CDP-diglyceride synthetase using cytidine triphosphate (CTP) to yield CDP-diacylglycerol (CDP-DG), a key intermediate in the biosynthesis of phospholipids. Through the action of phosphatidylserine synthase, L-serine is incorporated to form phosphatidylserine (PS), which is subsequently decarboxylated by phosphatidylserine decarboxylase to produce phosphatidylethanolamine (PE). This PE can then undergo N-acylation of its ethanolamine headgroup, catalyzed by phospholipase A1, which transfers an additional acyl group (often saturated) from an acyl-CoA to form 1-Acyl-sn-glycero-3-phosphoethanolamine (N-acyl-PE). At this point, the N-acyl-PE molecule may function as a membrane-associated signaling or structural lipid. However, it can also be routed back into central metabolism. Glycerophosphoryl diester phosphodiesterase hydrolyzes the compound to yield 1-acyl-sn-glycerol 3-phosphate, ethanolamine, and a proton. The liberated ethanolamine is further catabolized by ethanolamine ammonia-lyase, which converts it into acetaldehyde and ammonia. Acetaldehyde is then oxidized by acetaldehyde dehydrogenase in the presence of NAD⁺ and Coenzyme A to form acetyl-CoA, a core metabolic intermediate that feeds directly into the TCA cycle or glycolysis via the acetyl-CoA.

Pathway: 2-Acyl-sn-glycero-3-phosphoglycerol (N-C18:1) metabolism (SMP0681141)